Lipopolysaccharide Biosynthesis / Recycling in Chlamydia pneumoniae CWL029
Subsystem of KBase model GCF_000008745.1, a genome-scale metabolic model of Chlamydia pneumoniae CWL029. It holds 10 reactions.
The model file names no subsystems; reactions are grouped by the subsystem or pathway that their identifiers have in BiGG, VMH, KEGG or MetaCyc, so a group may be only a fragment of its pathway.

1. LPS heptose kinase I (LPS core synthesis)
   ATP + heptosyl-heptosyl-kdo2-lipidA -> ADP + 4 H+ + phospho-heptosyl-heptosyl-kdo2-lipidA  (cytosol)

2. heptosyltransferase III (LPS core synthesis)
   ADP-L-glycero-D-manno-heptose + phospho-heptosyl-heptosyl-kdo2-lipidA -> ADP + heptosyl-phospho-heptosyl-heptosyl-kdo2-lipidA  (cytosol)

3. LPS heptose kinase II (LPS core synthesis)
   ATP + heptosyl-phospho-heptosyl-heptosyl-kdo2-lipidA -> ADP + H+ + phospho-heptosyl-phospho-heptosyl-heptosyl-kdo2-lipidA  (cytosol)

4. 3-deoxy-D-manno-octulosonic acid transferase III (LPS core biosynthesis)
   CMP-KDO + phospho-heptosyl-phospho-heptosyl-heptosyl-kdo2-lipidA -> CMP + H+ + kdo-phospho-heptosyl-phospho-heptosyl-heptosyl-kdo2-lipidA  (cytosol)

5. rhamnosyltransferase I (LPS core biosynthesis)
   4 H+ + dTDP-rhamnose + kdo-phospho-heptosyl-phospho-heptosyl-heptosyl-kdo2-lipidA -> dTDP + inner core oligosaccharide lipid A  (cytosol)

6. glucosyltransferase I (LPS core synthesis)
   UDP-glucose + inner core oligosaccharide lipid A -> UDP + 4 H+ + glucosyl-inner core oligosaccharide lipid A  (cytosol)

7. galactosyltransferase I (LPS core synthesis)
   UDP-glucose + glucosyl-inner core oligosaccharide lipid A -> UDP + galactosyl-glucosyl-inner core oligosaccharide lipid A  (cytosol)

8. glucosyltransferase II (LPS core synthesis)
   UDP-glucose + galactosyl-glucosyl-inner core oligosaccharide lipid A -> UDP + glucosyl-galactosyl-glucosyl-inner core oligosaccharide lipid A  (cytosol)

9. glucosyltransferase III (LPS core synthesis)
   UDP-glucose + glucosyl-galactosyl-glucosyl-inner core oligosaccharide lipid A -> UDP + glucosyl-glucosyl-galactosyl-glucosyl-inner core oligosaccharide lipid A  (cytosol)

10. heptosyltransferase IV (LPS core synthesis)
   ADP-L-glycero-D-manno-heptose + glucosyl-glucosyl-galactosyl-glucosyl-inner core oligosaccharide lipid A -> ADP + core oligosaccharide lipid A  (cytosol)